Glyoxylate and dicarboxylate metabolism in an organism or community that the file does not name
Subsystem of bin42.mdl (vicru93/Community-scale-metabolic-modelling-in-AD), a genome-scale metabolic model of an organism or community that the file does not name. It holds 4 reactions and 8 genes.
The model file names no subsystems; reactions are grouped by the subsystem or pathway that their identifiers have in BiGG, VMH, KEGG or MetaCyc, so a group may be only a fragment of its pathway.

1. (R,R)-tartrate hydro-lyase (oxaloacetate-forming) (rxn00245_c0), EC 4.2.1.32
   Tartrate → H2O + Oxaloacetate  (cytosol)
   Genes: bin42_SPAdes_re-assembly_contigs.fa_assembly.RAST.CDS.1079 and bin42_SPAdes_re-assembly_contigs.fa_assembly.RAST.CDS.290 and bin42_SPAdes_re-assembly_contigs.fa_assembly.RAST.CDS.401 and bin42_SPAdes_re-assembly_contigs.fa_assembly.RAST.CDS.571

2. hydrogen-peroxide:hydrogen-peroxide oxidoreductase (rxn00006_c0), EC 1.11.1.21, 1.11.1.6
   2 H2O + O2 → 2 H2O2  (cytosol)
   Genes: bin42_SPAdes_re-assembly_contigs.fa_assembly.RAST.CDS.1141_mRNA and bin42_SPAdes_re-assembly_contigs.fa_assembly.RAST.CDS.1141

3. 2-Phosphoglycolate phosphohydrolase (rxn00980_c0), EC 3.1.3.18
   H2O + 2-Phosphoglycolate → Phosphate + Glycolate  (cytosol)
   Genes: bin42_SPAdes_re-assembly_contigs.fa_assembly.RAST.CDS.597 and bin42_SPAdes_re-assembly_contigs.fa_assembly.RAST.CDS.597_mRNA

4. Oxalate carboxy-lyase (rxn00373_c0), EC 4.1.1.2
   Oxalate + H+ → CO2 + Formate  (cytosol)